Brucella melitensis 16M SEED model (ModelSEED/ProjectNotebooks): Valine degradation
Organism: Brucella melitensis
7 reactions and 17 genes.

- NAD + 3-Hydroxyisobutyrate ⇌ NADH + H+ + 3-Oxo-2-methylpropanoate in the cytosol. 3-Hydroxy-2-methylpropanoate:NAD+ oxidoreductase (EC 1.1.1.31), encoded by peg.1023 or peg.2274 or peg.2557 or peg.3080 or peg.687 or peg.99.
- NAD + CoA + 3-Oxo-2-methylpropanoate ⇌ NADH + CO2 + Propionyl-CoA in the cytosol. 2-Methyl-3-oxopropanoate:NAD+ oxidoreductase (CoA-propanoylating) (EC 1.2.1.27), encoded by peg.219.
- FAD + Isobutyryl-CoA ⇌ FADH2 + Methacrylyl-CoA in the cytosol. 2-Methylpropanoyl-CoA:(acceptor) 2,3-oxidoreductase (EC 1.3.99.3), encoded by peg.688.
- H2O + Methacrylyl-CoA ⇌ (S)-3-Hydroxyisobutyryl-CoA in the cytosol. (S)-3-Hydroxyisobutyryl-CoA hydro-lyase (EC 4.2.1.17), encoded by peg.1195 or peg.1521.
- Dihydrolipoamide + Isobutyryl-CoA ⇌ CoA + S-(2-Methylpropionyl)-dihydrolipoamide in the cytosol. 2-methylpropanoyl-CoA:enzyme N6-(dihydrolipoyl)lysine (EC 2.3.1.168), encoded by peg.2119 or peg.2277 or peg.2806.
- Lipoamide + 2-Methyl-1-hydroxypropyl-TPP ⇌ TPP + S-(2-Methylpropionyl)-dihydrolipoamide in the cytosol. rxn07431 (EC 1.2.4.4), encoded by peg.2120 or peg.2275 or (peg.2807 and peg.2808).
- TPP + H+ + 3-Methyl-2-oxobutanoate → CO2 + 2-Methyl-1-hydroxypropyl-TPP in the cytosol. rxn07430 (EC 1.2.4.4), encoded by peg.2120 or peg.2275 or (peg.2807 and peg.2808).

Genes: peg.1195, peg.1521, peg.219, peg.2120, peg.2275, peg.2807, peg.2808, peg.1023, peg.2274, peg.2557, peg.3080, peg.687, peg.99, peg.688, peg.2119, peg.2277, peg.2806